Path2Models BMID000000141619: D-Glutamine and D-glutamate metabolism
Organism: Amycolicicoccus subflavus (strain DSM 45089 / DQS3-9A1)
7 reactions and 31 genes.
The model assigns no subsystems; reactions are grouped by the KEGG pathway of their KEGG reaction, so a group may be only a fragment of its pathway. Arrows are two-way because the pipeline did not curate directions.

1. L-Glutamine amidohydrolase (MNXR32746_i), EC 1.4.1.13, 1.4.7.1, 3.5.1.2, 3.5.1.38, 4.3.3.6, 6.3.5.4, 6.3.5.5
   H2O + L-glutamine zwitterion <-> NH4(+) + L-glutamate  (intracellular)
   Genes: AS9A_3038 or AS9A_1253 or AS9A_1256 or MetaCyc_GH9R_41_MONOMER or MetaCyc_GH9R_42_MONOMER or MetaCyc_GH9R_1298_MONOMER or MetaCyc_GH9R_1485_MONOMER or MetaCyc_GH9R_1889_MONOMER or MetaCyc_GH9R_1890_MONOMER or MetaCyc_GH9R_2493_MONOMER or MetaCyc_GH9R_3070_MONOMER or MetaCyc_GH9R_3878_MONOMER or MetaCyc_GH9R_4541_MONOMER

2. L-glutamate:NAD+ oxidoreductase (deaminating) (MNXR32818_i), EC 1.4.1.2, 1.4.1.3, 1.4.1.4
   H2O + NAD(+) + L-glutamate <-> H(+) + NADH(2-) + NH4(+) + 2-oxoglutarate  (intracellular)
   Genes: AS9A_1062 or AS9A_3611 or AS9A_0038 or AS9A_0039 or AS9A_1460 or AS9A_1461 or MetaCyc_GH9R_1082_MONOMER or MetaCyc_GH9R_1389_MONOMER or MetaCyc_GH9R_2776_MONOMER or MetaCyc_GH9R_3049_MONOMER

3. L-Glutamate:NADP+ oxidoreductase (deaminating) (MNXR33333_i), EC 1.4.1.13, 1.4.1.2, 1.4.1.3, 1.4.1.4
   H2O + NADP(+) + L-glutamate <-> H(+) + NH4(+) + 2-oxoglutarate + NADPH  (intracellular)
   Genes: AS9A_3611 or AS9A_0038 or AS9A_0039 or AS9A_1062 or AS9A_1460 or AS9A_1461 or MetaCyc_GH9R_41_MONOMER or MetaCyc_GH9R_42_MONOMER or MetaCyc_GH9R_2493_MONOMER or MetaCyc_GH9R_2793_MONOMER or MetaCyc_GH9R_3648_MONOMER

4. D-Glutamine amidohydrolase (MNXR6613_i), EC 3.5.1.2, 3.5.1.35, 3.5.1.38
   NH4(+) + D-glutamate <-> D-glutamine + H2O  (intracellular)
   Genes: AS9A_3038

5. glutamate racemase (MNXR31606_i), EC 5.1.1.3
   L-glutamate <-> D-glutamate  (intracellular)
   Genes: AS9A_3627 or MetaCyc_GH9R_3665_MONOMER

6. UDP-N-acetylmuramoyl-L-alanine:D-glutamate ligase(ADP-forming) (MNXR5205_i), EC 6.3.2.9
   H(+) + ADP + phosphate + UDP-N-acetylmuramoyl-L-alanyl-D-glutamate(4-) <-> UDP-N-acetylmuramoyl-L-alaninate(3-) + ATP + D-glutamate  (intracellular)
   Genes: AS9A_1325 or MetaCyc_GH9R_1350_MONOMER

7. UDP-N-acetylmuramate:L-alanine ligase (ADP-forming) (MNXR55986_i), EC 6.3.2.8
   H(+) + UDP-N-acetylmuramoyl-L-alaninate(3-) + ADP + phosphate <-> ATP + L-alanine zwitterion + UDP-N-acetyl-alpha-D-muramate  (intracellular)
   Genes: AS9A_1328 or MetaCyc_GH9R_1353_MONOMER

Genes: AS9A_1062, AS9A_3611, AS9A_0038, AS9A_0039, AS9A_1460, AS9A_1461, MetaCyc_GH9R_1082_MONOMER, MetaCyc_GH9R_1389_MONOMER, MetaCyc_GH9R_2776_MONOMER, MetaCyc_GH9R_3049_MONOMER, MetaCyc_GH9R_41_MONOMER, MetaCyc_GH9R_42_MONOMER, MetaCyc_GH9R_2493_MONOMER, MetaCyc_GH9R_2793_MONOMER, MetaCyc_GH9R_3648_MONOMER, AS9A_3038, AS9A_1253, AS9A_1256, MetaCyc_GH9R_1298_MONOMER, MetaCyc_GH9R_1485_MONOMER, MetaCyc_GH9R_1889_MONOMER, MetaCyc_GH9R_1890_MONOMER, MetaCyc_GH9R_3070_MONOMER, MetaCyc_GH9R_3878_MONOMER, MetaCyc_GH9R_4541_MONOMER, AS9A_1328, MetaCyc_GH9R_1353_MONOMER, AS9A_1325, MetaCyc_GH9R_1350_MONOMER, AS9A_3627, MetaCyc_GH9R_3665_MONOMER